One subsystem of Rhodopseudomonas palustris CGA009 (jmcamza/biotech-strains-gems), a genome-scale metabolic model of Rhodopseudomonas palustris CGA009: 131 reactions and 56 genes.
The model file names no subsystems; reactions are grouped by the subsystem or pathway that their identifiers have in BiGG, VMH, KEGG or MetaCyc, so a group may be only a fragment of its pathway.

1. 3-oxoacyl-[acyl-carrier-protein] reductase (n-C4:0), EC 1.1.1.100
   Acetoacetyl-ACP + H+ + NADPH <=> (3R)-3-Hydroxyacyl-[acyl-carrier protein] + NADP+  (cytosol)
   Genes: fabG [WP_011158619_1] or I8G32_RS16975 [WP_011158846_1] or I8G32_RS17355 [WP_011158919_1] or I8G32_RS23765 [WP_011160128_1] or WP_011160165.1

2. 3-hydroxyacyl-[acyl-carrier-protein] dehydratase (n-C4:0), EC 4.2.1.58
   (3R)-3-Hydroxyacyl-[acyl-carrier protein] => But-2-enoyl-[acyl-carrier protein] + H2O  (cytosol)
   Genes: fabA [WP_011155993_1] or I8G32_RS10340 [WP_011157576_1] or fabZ [WP_011158461_1]

3. Enoyl-[acyl-carrier-protein] reductase (NADH) (n-C4:0), EC 2.3.1.-
   But-2-enoyl-[acyl-carrier protein] + H+ + NADH => Butyryl-ACP (n-C4:0ACP) + NAD+  (cytosol)
   Genes: fabI [WP_011155995_1] or I8G32_RS09935 [WP_042441501_1]

4. 3-oxoacyl-[acyl-carrier-protein] synthase (n-C6:0), EC 2.3.1.86
   Butyryl-ACP (n-C4:0ACP) + H+ + Malonyl-[acyl-carrier protein] => 3-Oxohexanoyl-[acyl-carrier protein] + Acyl carrier protein + CO2  (cytosol)
   Genes: fabB [WP_011155994_1] or I8G32_RS14100 [WP_011158292_1] or fabF [WP_011158618_1]

5. 3-oxoacyl-[acyl-carrier-protein] reductase (n-C6:0), EC 2.3.1.86
   3-Oxohexanoyl-[acyl-carrier protein] + H+ + NADPH <=> (R)-3-Hydroxyhexanoyl-[acyl-carrier protein] + NADP+  (cytosol)
   Genes: fabG [WP_011158619_1] or I8G32_RS16975 [WP_011158846_1] or I8G32_RS17355 [WP_011158919_1] or I8G32_RS23765 [WP_011160128_1] or WP_011160165.1

6. 3-hydroxyacyl-[acyl-carrier-protein] dehydratase (n-C6:0), EC 4.2.1.59
   (R)-3-Hydroxyhexanoyl-[acyl-carrier protein] => H2O + Trans-Hex-2-enoyl-[acyl-carrier protein]  (cytosol)
   Genes: fabA [WP_011155993_1] or I8G32_RS10340 [WP_011157576_1] or fabZ [WP_011158461_1]

7. Enoyl-[acyl-carrier-protein] reductase (NADH) (n-C6:0), EC 2.3.1.-
   H+ + NADH + Trans-Hex-2-enoyl-[acyl-carrier protein] => Hexanoyl-ACP (n-C6:0ACP) + NAD+  (cytosol)
   Genes: fabI [WP_011155995_1] or I8G32_RS09935 [WP_042441501_1]

8. 3-oxoacyl-[acyl-carrier-protein] synthase (n-C8:0), EC 2.3.1.86
   H+ + Hexanoyl-ACP (n-C6:0ACP) + Malonyl-[acyl-carrier protein] => 3-Oxooctanoyl-[acyl-carrier protein] + Acyl carrier protein + CO2  (cytosol)
   Genes: fabB [WP_011155994_1] or I8G32_RS14100 [WP_011158292_1] or fabF [WP_011158618_1]

9. 3-oxoacyl-[acyl-carrier-protein] reductase (n-C8:0), EC 2.3.1.86
   3-Oxooctanoyl-[acyl-carrier protein] + H+ + NADPH <=> (R)-3-Hydroxyoctanoyl-[acyl-carrier protein] + NADP+  (cytosol)
   Genes: fabG [WP_011158619_1] or I8G32_RS16975 [WP_011158846_1] or I8G32_RS17355 [WP_011158919_1] or I8G32_RS23765 [WP_011160128_1] or WP_011160165.1

10. 3-hydroxyacyl-[acyl-carrier-protein] dehydratase (n-C8:0), EC 4.2.1.59
   (R)-3-Hydroxyoctanoyl-[acyl-carrier protein] => H2O + Trans-Oct-2-enoyl-[acyl-carrier protein]  (cytosol)
   Genes: fabA [WP_011155993_1] or I8G32_RS10340 [WP_011157576_1] or fabZ [WP_011158461_1]

11. Enoyl-[acyl-carrier-protein] reductase (NADH) (n-C8:0), EC 2.3.1.-
   H+ + NADH + Trans-Oct-2-enoyl-[acyl-carrier protein] => NAD+ + Octanoyl-ACP (n-C8:0ACP)  (cytosol)
   Genes: fabI [WP_011155995_1] or I8G32_RS09935 [WP_042441501_1]

12. 3-oxoacyl-[acyl-carrier-protein] synthase (n-C10:0), EC 2.3.1.86
   H+ + Malonyl-[acyl-carrier protein] + Octanoyl-ACP (n-C8:0ACP) => 3-Oxodecanoyl-[acyl-carrier protein] + Acyl carrier protein + CO2  (cytosol)
   Genes: fabB [WP_011155994_1] or I8G32_RS14100 [WP_011158292_1] or fabF [WP_011158618_1]

13. 3-oxoacyl-[acyl-carrier-protein] reductase (n-C10:0), EC 2.3.1.86
   3-Oxodecanoyl-[acyl-carrier protein] + H+ + NADPH <=> (R)-3-Hydroxydecanoyl-[acyl-carrier protein] + NADP+  (cytosol)
   Genes: fabG [WP_011158619_1] or I8G32_RS16975 [WP_011158846_1] or I8G32_RS17355 [WP_011158919_1] or I8G32_RS23765 [WP_011160128_1] or WP_011160165.1

14. 3-hydroxyacyl-[acyl-carrier-protein] dehydratase (n-C10:0), EC 4.2.1.59
   (R)-3-Hydroxydecanoyl-[acyl-carrier protein] => H2O + Trans-Dec-2-enoyl-[acyl-carrier protein]  (cytosol)
   Genes: fabA [WP_011155993_1] or I8G32_RS10340 [WP_011157576_1] or fabZ [WP_011158461_1]

15. Enoyl-[acyl-carrier-protein] reductase (NADH) (n-C10:0), EC 2.3.1.-
   H+ + NADH + Trans-Dec-2-enoyl-[acyl-carrier protein] => Decanoyl-ACP (n-C10:0ACP) + NAD+  (cytosol)
   Genes: fabI [WP_011155995_1] or I8G32_RS09935 [WP_042441501_1]

16. 3-oxoacyl-[acyl-carrier-protein] synthase (n-C12:0), EC 2.3.1.86
   Decanoyl-ACP (n-C10:0ACP) + H+ + Malonyl-[acyl-carrier protein] => 3-Oxododecanoyl-[acyl-carrier protein] + Acyl carrier protein + CO2  (cytosol)
   Genes: fabB [WP_011155994_1] or I8G32_RS14100 [WP_011158292_1] or fabF [WP_011158618_1]

17. 3-oxoacyl-[acyl-carrier-protein] reductase (n-C12:0), EC 2.3.1.86
   3-Oxododecanoyl-[acyl-carrier protein] + H+ + NADPH <=> (R)-3-Hydroxydodecanoyl-[acyl-carrier protein] + NADP+  (cytosol)
   Genes: fabG [WP_011158619_1] or I8G32_RS16975 [WP_011158846_1] or I8G32_RS17355 [WP_011158919_1] or I8G32_RS23765 [WP_011160128_1] or WP_011160165.1

18. 3-hydroxyacyl-[acyl-carrier-protein] dehydratase (n-C12:0), EC 4.2.1.59
   (R)-3-Hydroxydodecanoyl-[acyl-carrier protein] => H2O + Trans-Dodec-2-enoyl-[acyl-carrier protein]  (cytosol)
   Genes: fabA [WP_011155993_1] or I8G32_RS10340 [WP_011157576_1] or fabZ [WP_011158461_1]

19. Enoyl-[acyl-carrier-protein] reductase (NADH) (n-C12:0), EC 2.3.1.-
   H+ + NADH + Trans-Dodec-2-enoyl-[acyl-carrier protein] => Dodecanoyl-ACP (n-C12:0ACP) + NAD+  (cytosol)
   Genes: fabI [WP_011155995_1] or I8G32_RS09935 [WP_042441501_1]

20. 3-oxoacyl-[acyl-carrier-protein] synthase (n-C14:0), EC 2.3.1.86
   Dodecanoyl-ACP (n-C12:0ACP) + H+ + Malonyl-[acyl-carrier protein] => 3-Oxotetradecanoyl-[acyl-carrier protein] + Acyl carrier protein + CO2  (cytosol)
   Genes: fabB [WP_011155994_1] or I8G32_RS14100 [WP_011158292_1] or fabF [WP_011158618_1]

21. 3-oxoacyl-[acyl-carrier-protein] reductase (n-C14:0), EC 2.3.1.86
   3-Oxotetradecanoyl-[acyl-carrier protein] + H+ + NADPH <=> (R)-3-Hydroxytetradecanoyl-[acyl-carrier protein] + NADP+  (cytosol)
   Genes: fabG [WP_011158619_1] or I8G32_RS16975 [WP_011158846_1] or I8G32_RS17355 [WP_011158919_1] or I8G32_RS23765 [WP_011160128_1] or WP_011160165.1

22. 3-hydroxyacyl-[acyl-carrier-protein] dehydratase (n-C14:0), EC 4.2.1.59
   (R)-3-Hydroxytetradecanoyl-[acyl-carrier protein] => H2O + Trans-Tetradec-2-enoyl-[acyl-carrier protein]  (cytosol)
   Genes: fabA [WP_011155993_1] or I8G32_RS10340 [WP_011157576_1] or fabZ [WP_011158461_1]

23. Enoyl-[acyl-carrier-protein] reductase (NADH) (n-C14:0), EC 2.3.1.-
   H+ + NADH + Trans-Tetradec-2-enoyl-[acyl-carrier protein] => Myristoyl-ACP (n-C14:0ACP) + NAD+  (cytosol)
   Genes: fabI [WP_011155995_1] or I8G32_RS09935 [WP_042441501_1]

24. 3-oxoacyl-[acyl-carrier-protein] synthase (n-C16:0), EC 2.3.1.86
   H+ + Malonyl-[acyl-carrier protein] + Myristoyl-ACP (n-C14:0ACP) => 3-Oxohexadecanoyl-[acyl-carrier protein] + Acyl carrier protein + CO2  (cytosol)
   Genes: fabB [WP_011155994_1] or I8G32_RS14100 [WP_011158292_1] or fabF [WP_011158618_1]

25. 3-oxoacyl-[acyl-carrier-protein] reductase (n-C16:0), EC 2.3.1.86
   3-Oxohexadecanoyl-[acyl-carrier protein] + H+ + NADPH <=> R-3-hydroxypalmitoyl-[acyl-carrier protein] + NADP+  (cytosol)
   Genes: fabG [WP_011158619_1] or I8G32_RS16975 [WP_011158846_1] or I8G32_RS17355 [WP_011158919_1] or I8G32_RS23765 [WP_011160128_1] or WP_011160165.1

26. 3-hydroxyacyl-[acyl-carrier-protein] dehydratase (n-C16:0), EC 4.2.1.59
   R-3-hydroxypalmitoyl-[acyl-carrier protein] => H2O + Trans-Hexadec-2-enoyl-[acyl-carrier protein]  (cytosol)
   Genes: fabA [WP_011155993_1] or I8G32_RS10340 [WP_011157576_1] or fabZ [WP_011158461_1]

27. Enoyl-[acyl-carrier-protein] reductase (NADH) (n-C16:0), EC 1.3.1.9
   H+ + NADH + Trans-Hexadec-2-enoyl-[acyl-carrier protein] => NAD+ + Palmitoyl-ACP (n-C16:0ACP)  (cytosol)
   Genes: fabI [WP_011155995_1] or I8G32_RS09935 [WP_042441501_1]

28. 3-oxoacyl-[acyl-carrier-protein] synthase (n-C18:0), EC 2.3.1.41
   H+ + Malonyl-[acyl-carrier protein] + Palmitoyl-ACP (n-C16:0ACP) => 3-Oxooctadecanoyl-[acyl-carrier protein] + Acyl carrier protein + CO2  (cytosol)
   Genes: fabB [WP_011155994_1] or I8G32_RS14100 [WP_011158292_1] or fabF [WP_011158618_1]

29. 3-oxoacyl-[acyl-carrier-protein] reductase (n-C18:0), EC 1.1.1.100
   3-Oxooctadecanoyl-[acyl-carrier protein] + H+ + NADPH <=> (R)-3-Hydroxyoctadecanoyl-[acyl-carrier protein] + NADP+  (cytosol)
   Genes: fabG [WP_011158619_1] or I8G32_RS16975 [WP_011158846_1] or I8G32_RS17355 [WP_011158919_1] or I8G32_RS23765 [WP_011160128_1] or WP_011160165.1

30. 3-hydroxyacyl-[acyl-carrier-protein] dehydratase (n-C18:0), EC 4.2.1.61
   (R)-3-Hydroxyoctadecanoyl-[acyl-carrier protein] => H2O + Trans-octadec-2-enoyl-[acyl-carrier protein]  (cytosol)
   Genes: fabA [WP_011155993_1] or I8G32_RS10340 [WP_011157576_1] or fabZ [WP_011158461_1]

31. Enoyl-[acyl-carrier-protein] reductase (NADH) (n-C18:0), EC 1.3.1.9
   H+ + NADH + Trans-octadec-2-enoyl-[acyl-carrier protein] => NAD+ + Octadecanoyl-ACP (n-C18:0ACP)  (cytosol)
   Genes: fabI [WP_011155995_1] or I8G32_RS09935 [WP_042441501_1]

32. Enoyl-[acyl-carrier-protein] reductase (NADPH) (n-C18:0), EC 1.3.1.10
   H+ + NADPH + Trans-octadec-2-enoyl-[acyl-carrier protein] => NADP+ + Octadecanoyl-ACP (n-C18:0ACP)  (cytosol)
   Genes: fabI [WP_011155995_1] or fabI [WP_011156763_1]

33. Acyl-[acyl-carrier-protein] synthetase (n-C14:0), EC 6.2.1.20
   Acyl carrier protein + ATP + Tetradecanoate (n-C14:0) => AMP + Myristoyl-ACP (n-C14:0ACP) + Diphosphate  (cytosol)
   Genes: I8G32_RS10735 [WP_011157654_1]

34. Acyl-[acyl-carrier-protein] synthetase  (n-C14:1), EC 6.2.1.20
   Acyl carrier protein + ATP + Tetradecenoate (n-C14:1) => AMP + Diphosphate + Cis-tetradec-7-enoyl-[acyl-carrier protein] (n-C14:1)  (cytosol)
   Genes: I8G32_RS10735 [WP_011157654_1]

35. 3-oxoacyl-[acyl-carrier-protein] synthase (n-C16:1), EC 2.3.1.41
   H+ + Malonyl-[acyl-carrier protein] + Cis-tetradec-7-enoyl-[acyl-carrier protein] (n-C14:1) => 3-oxo-cis-palm-9-eoyl-[acyl-carrier protein] + Acyl carrier protein + CO2  (cytosol)
   Genes: fabB [WP_011155994_1] or I8G32_RS14100 [WP_011158292_1] or fabF [WP_011158618_1]

36. 3-oxoacyl-[acyl-carrier-protein] reductase (n-C16:1), EC 1.1.1.100
   3-oxo-cis-palm-9-eoyl-[acyl-carrier protein] + H+ + NADPH => (R)-3-hydroxy-cis-palm-9-eoyl-[acyl-carrier protein] + NADP+  (cytosol)
   Genes: fabG [WP_011158619_1] or I8G32_RS16975 [WP_011158846_1] or I8G32_RS17355 [WP_011158919_1] or I8G32_RS23765 [WP_011160128_1] or WP_011160165.1

37. 3-hydroxyacyl-[acyl-carrier-protein] dehydratase (n-C16:1), EC 4.2.1.61
   (R)-3-hydroxy-cis-palm-9-eoyl-[acyl-carrier protein] => H2O + Trans-3-cis-9-palmitoleoyl-[acyl-carrier protein]  (cytosol)
   Genes: fabA [WP_011155993_1] or I8G32_RS10340 [WP_011157576_1] or fabZ [WP_011158461_1]

38. Enoyl-[acyl-carrier-protein] reductase (NADH) (n-C16:1), EC 1.3.1.9
   H+ + NADH + Trans-3-cis-9-palmitoleoyl-[acyl-carrier protein] => Cis-hexadec-9-enoyl-[acyl-carrier protein] (n-C16:1) + NAD+  (cytosol)
   Genes: fabI [WP_011155995_1] or I8G32_RS09935 [WP_042441501_1]

39. 3-oxoacyl-[acyl-carrier-protein] synthase (n-C18:1), EC 2.3.1.179
   H+ + Cis-hexadec-9-enoyl-[acyl-carrier protein] (n-C16:1) + Malonyl-[acyl-carrier protein] => 3-oxo-cis-vacc-11-enoyl-[acyl-carrier protein] + Acyl carrier protein + CO2  (cytosol)
   Genes: fabB [WP_011155994_1] or I8G32_RS14100 [WP_011158292_1] or fabF [WP_011158618_1]

40. 3-oxoacyl-[acyl-carrier-protein] reductase (n-C18:1), EC 1.1.1.100
   3-oxo-cis-vacc-11-enoyl-[acyl-carrier protein] + H+ + NADPH => (R)-3-hydroxy-cis-vacc-11-enoyl-[acyl-carrier protein] + NADP+  (cytosol)
   Genes: fabG [WP_011158619_1] or I8G32_RS16975 [WP_011158846_1] or I8G32_RS17355 [WP_011158919_1] or I8G32_RS23765 [WP_011160128_1] or WP_011160165.1

41. 3-hydroxyacyl-[acyl-carrier-protein] dehydratase (n-C18:1), EC 4.2.1.61
   (R)-3-hydroxy-cis-vacc-11-enoyl-[acyl-carrier protein] => H2O + Trans-3-cis-11-vacceoyl-[acyl-carrier protein]  (cytosol)
   Genes: fabA [WP_011155993_1] or I8G32_RS10340 [WP_011157576_1] or fabZ [WP_011158461_1]

42. Enoyl-[acyl-carrier-protein] reductase (NADH) (n-C18:1), EC 1.3.1.9
   H+ + NADH + Trans-3-cis-11-vacceoyl-[acyl-carrier protein] => NAD+ + Cis-octadec-11-enoyl-[acyl-carrier protein] (n-C18:1)  (cytosol)
   Genes: fabI [WP_011155995_1] or I8G32_RS09935 [WP_042441501_1]

43. Enoyl-[acyl-carrier-protein] reductase (NADPH) (n-C18:1), EC 1.3.1.10
   H+ + NADPH + Trans-3-cis-11-vacceoyl-[acyl-carrier protein] => NADP+ + Cis-octadec-11-enoyl-[acyl-carrier protein] (n-C18:1)  (cytosol)
   Genes: fabI [WP_011155995_1] or fabI [WP_011156763_1]

44. Acyl-[acyl-carrier-protein] synthetase  (n-C16:0), EC 6.2.1.20
   Acyl carrier protein + ATP + Hexadecanoate (n-C16:0) => AMP + Palmitoyl-ACP (n-C16:0ACP) + Diphosphate  (cytosol)
   Genes: I8G32_RS10735 [WP_011157654_1]

45. Acyl-[acyl-carrier-protein] synthetase  (n-C16:1)
   Acyl carrier protein + ATP + Hexadecenoate (n-C16:1) => AMP + Cis-hexadec-9-enoyl-[acyl-carrier protein] (n-C16:1) + Diphosphate  (cytosol)
   Genes: I8G32_RS10735 [WP_011157654_1]

46. Acyl-[acyl-carrier-protein] synthetase  (n-C18:1)
   Acyl carrier protein + ATP + Octadecenoate (n-C18:1) => AMP + Cis-octadec-11-enoyl-[acyl-carrier protein] (n-C18:1) + Diphosphate  (cytosol)
   Genes: I8G32_RS10735 [WP_011157654_1]

47. Acyl-[acyl-carrier-protein] synthetase  (n-C18:0), EC 6.2.1.20
   Acyl carrier protein + ATP + Octadecanoate (n-C18:0) => AMP + Octadecanoyl-ACP (n-C18:0ACP) + Diphosphate  (cytosol)
   Genes: I8G32_RS10735 [WP_011157654_1]

48. Acyl-[acyl-carrier-protein] synthetase  (n-C12:0), EC 6.2.1.
   Acyl carrier protein + ATP + Dodecanoate (n-C12:0) => AMP + Dodecanoyl-ACP (n-C12:0ACP) + Diphosphate  (cytosol)
   Genes: I8G32_RS10735 [WP_011157654_1]

49. Acyl-[acyl-carrier-protein] synthetase  (n-C10:0), EC 6.2.1.20
   Acyl carrier protein + ATP + Decanoate (n-C10:0) => AMP + Decanoyl-ACP (n-C10:0ACP) + Diphosphate  (cytosol)
   Genes: I8G32_RS10735 [WP_011157654_1]

50. Acyl-[acyl-carrier-protein] synthetase  (n-C8:0), EC 6.2.1.
   Acyl carrier protein + ATP + Octanoate (n-C8:0) => AMP + Octanoyl-ACP (n-C8:0ACP) + Diphosphate  (cytosol)
   Genes: I8G32_RS10735 [WP_011157654_1]

51. Enoyl-[acyl-carrier-protein] reductase (NADPH) (n-C16:1), EC 1.3.1.10
   H+ + NADPH + Trans-3-cis-9-palmitoleoyl-[acyl-carrier protein] => Cis-hexadec-9-enoyl-[acyl-carrier protein] (n-C16:1) + NADP+  (cytosol)
   Genes: fabI [WP_011155995_1] or fabI [WP_011156763_1]

52. Enoyl-[acyl-carrier-protein] reductase (NADPH) (n-C16:0), EC 1.3.1.10
   H+ + NADPH + Trans-Hexadec-2-enoyl-[acyl-carrier protein] => NADP+ + Palmitoyl-ACP (n-C16:0ACP)  (cytosol)
   Genes: fabI [WP_011155995_1] or fabI [WP_011156763_1]

53. Enoyl-[acyl-carrier-protein] reductase (NADPH) (n-C14:0), EC 2.3.1.86
   H+ + NADPH + Trans-Tetradec-2-enoyl-[acyl-carrier protein] => Myristoyl-ACP (n-C14:0ACP) + NADP+  (cytosol)
   Genes: fabI [WP_011155995_1] or fabI [WP_011156763_1]

54. Enoyl-[acyl-carrier-protein] reductase (NADPH) (n-C12:0), EC 2.3.1.86
   H+ + NADPH + Trans-Dodec-2-enoyl-[acyl-carrier protein] => Dodecanoyl-ACP (n-C12:0ACP) + NADP+  (cytosol)
   Genes: fabI [WP_011155995_1] or fabI [WP_011156763_1]

55. Enoyl-[acyl-carrier-protein] reductase (NADPH) (n-C10:0), EC 2.3.1.86
   H+ + NADPH + Trans-Dec-2-enoyl-[acyl-carrier protein] => Decanoyl-ACP (n-C10:0ACP) + NADP+  (cytosol)
   Genes: fabI [WP_011155995_1] or fabI [WP_011156763_1]

56. Trans-2-decenoyl-ACP isomerase
   Trans-Dec-2-enoyl-[acyl-carrier protein] <=> Cis-dec-3-enoyl-[acyl-carrier protein] (n-C10:1)  (cytosol)
   Genes: fabA [WP_011155993_1] or fabZ [WP_011158461_1]

57. 3-oxoacyl-[acyl-carrier-protein] synthase (n-C12:1), EC 2.3.1.41
   Cis-dec-3-enoyl-[acyl-carrier protein] (n-C10:1) + H+ + Malonyl-[acyl-carrier protein] => 3-oxo-cis-dodec-5-enoyl-[acyl-carrier protein] + Acyl carrier protein + CO2  (cytosol)
   Genes: fabB [WP_011155994_1] or I8G32_RS14100 [WP_011158292_1] or fabF [WP_011158618_1]

58. 3-oxoacyl-[acyl-carrier-protein] reductase (n-C12:1), EC 1.1.1.100
   3-oxo-cis-dodec-5-enoyl-[acyl-carrier protein] + H+ + NADPH => (R)-3-hydroxy-cis-dodec-5-enoyl-[acyl-carrier protein] + NADP+  (cytosol)
   Genes: fabG [WP_011158619_1] or I8G32_RS16975 [WP_011158846_1] or I8G32_RS17355 [WP_011158919_1] or I8G32_RS23765 [WP_011160128_1] or WP_011160165.1

59. 3-hydroxyacyl-[acyl-carrier-protein] dehydratase (n-C12:1), EC 4.2.1.61
   (R)-3-hydroxy-cis-dodec-5-enoyl-[acyl-carrier protein] => H2O + Trans-3-cis-5-dodecenoyl-[acyl-carrier protein]  (cytosol)
   Genes: fabA [WP_011155993_1] or I8G32_RS10340 [WP_011157576_1] or fabZ [WP_011158461_1]

60. Enoyl-[acyl-carrier-protein] reductase (NADH) (n-C12:1), EC 1.3.1.9
   H+ + NADH + Trans-3-cis-5-dodecenoyl-[acyl-carrier protein] => Cis-dodec-5-enoyl-[acyl-carrier protein] (n-C12:1) + NAD+  (cytosol)
   Genes: fabI [WP_011155995_1] or I8G32_RS09935 [WP_042441501_1]

61. 3-oxoacyl-[acyl-carrier-protein] synthase (n-C14:1), EC 2.3.1.41
   Cis-dodec-5-enoyl-[acyl-carrier protein] (n-C12:1) + H+ + Malonyl-[acyl-carrier protein] => 3-oxo-cis-myristol-7-eoyl-[acyl-carrier protein] + Acyl carrier protein + CO2  (cytosol)
   Genes: fabB [WP_011155994_1] or I8G32_RS14100 [WP_011158292_1] or fabF [WP_011158618_1]

62. 3-oxoacyl-[acyl-carrier-protein] reductase (n-C14:1), EC 1.1.1.100
   3-oxo-cis-myristol-7-eoyl-[acyl-carrier protein] + H+ + NADPH => (R)-3-hydroxy-cis-myristol-7-eoyl-[acyl-carrier protein] + NADP+  (cytosol)
   Genes: fabG [WP_011158619_1] or I8G32_RS16975 [WP_011158846_1] or I8G32_RS17355 [WP_011158919_1] or I8G32_RS23765 [WP_011160128_1] or WP_011160165.1

63. 3-hydroxyacyl-[acyl-carrier-protein] dehydratase (n-C14:1), EC 4.2.1.61
   (R)-3-hydroxy-cis-myristol-7-eoyl-[acyl-carrier protein] => H2O + Trans-3-cis-7-myristoleoyl-[acyl-carrier protein]  (cytosol)
   Genes: fabA [WP_011155993_1] or I8G32_RS10340 [WP_011157576_1] or fabZ [WP_011158461_1]

64. Enoyl-[acyl-carrier-protein] reductase (NADH) (n-C14:1), EC 1.3.1.9
   H+ + NADH + Trans-3-cis-7-myristoleoyl-[acyl-carrier protein] => NAD+ + Cis-tetradec-7-enoyl-[acyl-carrier protein] (n-C14:1)  (cytosol)
   Genes: fabI [WP_011155995_1] or I8G32_RS09935 [WP_042441501_1]

65. Enoyl-[acyl-carrier-protein] reductase (NADPH) (n-C14:1), EC 1.3.1.10
   H+ + NADPH + Trans-3-cis-7-myristoleoyl-[acyl-carrier protein] => NADP+ + Cis-tetradec-7-enoyl-[acyl-carrier protein] (n-C14:1)  (cytosol)
   Genes: fabI [WP_011155995_1] or fabI [WP_011156763_1]

66. Enoyl-[acyl-carrier-protein] reductase (NADPH) (n-C12:1), EC 1.3.1.10
   H+ + NADPH + Trans-3-cis-5-dodecenoyl-[acyl-carrier protein] => Cis-dodec-5-enoyl-[acyl-carrier protein] (n-C12:1) + NADP+  (cytosol)
   Genes: fabI [WP_011155995_1] or fabI [WP_011156763_1]

67. Enoyl-[acyl-carrier-protein] reductase (NADPH) (n-C8:0), EC 2.3.1.86
   H+ + NADPH + Trans-Oct-2-enoyl-[acyl-carrier protein] => NADP+ + Octanoyl-ACP (n-C8:0ACP)  (cytosol)
   Genes: fabI [WP_011155995_1] or fabI [WP_011156763_1]

68. Enoyl-[acyl-carrier-protein] reductase (NADPH) (n-C6:0), EC 2.3.1.86
   H+ + NADPH + Trans-Hex-2-enoyl-[acyl-carrier protein] => Hexanoyl-ACP (n-C6:0ACP) + NADP+  (cytosol)
   Genes: fabI [WP_011155995_1] or fabI [WP_011156763_1]

69. Enoyl-[acyl-carrier-protein] reductase (NADPH) (n-C4:0), EC 2.3.1.86
   But-2-enoyl-[acyl-carrier protein] + H+ + NADPH => Butyryl-ACP (n-C4:0ACP) + NADP+  (cytosol)
   Genes: fabI [WP_011155995_1] or fabI [WP_011156763_1]

70. D-alanine-D-alanine ligase (reversible), EC 6.3.2.4
   2 D-Alanine + ATP <=> ADP + D-Alanyl-D-alanine + H+ + Phosphate  (cytosol)
   Genes: I8G32_RS18155 [WP_011159065_1]

71. UDP-N-acetylmuramoyl-L-alanyl-D-glutamyl-meso-2,6-diaminopimeloyl-D-alanyl-D-alanine synthetase, EC 6.3.2.10
   D-Alanyl-D-alanine + ATP + UDP-N-acetylmuramoyl-L-alanyl-D-gamma-glutamyl-meso-2,6-diaminopimelate => ADP + H+ + Phosphate + UDP-N-acetylmuramoyl-L-alanyl-D-glutamyl-meso-2,6-diaminopimeloyl-D-alanyl-D-alanine  (cytosol)
   Genes: I8G32_RS18200 [WP_011159074_1]

72. Phospho-N-acetylmuramoyl-pentapeptide-transferase (meso-2,6-diaminopimelate), EC 2.7.8.13
   Undecaprenyl phosphate + UDP-N-acetylmuramoyl-L-alanyl-D-glutamyl-meso-2,6-diaminopimeloyl-D-alanyl-D-alanine => Undecaprenyl-diphospho-N-acetylmuramoyl-L-alanyl-D-glutamyl-meso-2,6-diaminopimeloyl-D-alanyl-D-alanine + UMP  (cytosol)
   Genes: mraY [WP_011159073_1]

73. UDP-N-acetylglucosamine-N-acetylmuramyl-(pentapeptide)pyrophosphoryl-undecaprenol N-acetylglucosamine transferase, EC 2.4.1.227
   UDP-N-acetyl-D-glucosamine + Undecaprenyl-diphospho-N-acetylmuramoyl-L-alanyl-D-glutamyl-meso-2,6-diaminopimeloyl-D-alanyl-D-alanine => H+ + Undecaprenyl-diphospho-N-acetylmuramoyl-(N-acetylglucosamine)-L-ala-D-glu-meso-2,6-diaminopimeloyl-D-ala-D-ala + UDP  (cytosol)
   Genes: murG [WP_011159070_1]

74. PBP substrate translocator
   Undecaprenyl-diphospho-N-acetylmuramoyl-(N-acetylglucosamine)-L-ala-D-glu-meso-2,6-diaminopimeloyl-D-ala-D-ala [cytosol] <=> Undecaprenyl-diphospho-N-acetylmuramoyl-(N-acetylglucosamine)-L-ala-D-glu-meso-2,6-diaminopimeloyl-D-ala-D-ala [extracellular space]

75. Ethanolamine ammonia-lyase, EC 4.3.1.7
   Ethanolamine => Acetaldehyde + Ammonium  (cytosol)
   Genes: eutC [WP_011159285_1] and I8G32_RS19300 [WP_011159287_1]

76. Fatty-acid-CoA ligase (decanoate transport via vectoral Co-A coupling)
   ATP [cytosol] + CoA [cytosol] + Decanoate (n-C10:0) [periplasm] + H+ [periplasm] => AMP [cytosol] + Decanoyl-CoA (n-C10:0CoA) [cytosol] + H+ [cytosol] + Diphosphate [cytosol]
   Genes: I8G32_RS02405 [WP_011156032_1] or WP_011156218.1 or I8G32_RS07405 [WP_011157012_1] or I8G32_RS09010 [WP_011157269_1] or I8G32_RS11815 [WP_011157855_1] or I8G32_RS20825 [WP_011159577_1] or I8G32_RS21990 [WP_011159802_1] or I8G32_RS22950 [WP_011159977_1]

77. Fatty-acid-CoA thioesterase (decanoate), EC 3.1.2.2
   Decanoyl-CoA (n-C10:0CoA) + H2O => CoA + Decanoate (n-C10:0) + H+  (cytosol)
   Genes: tesB [WP_011155839_1]

78. Fatty-acid-CoA ligase (dodecanoate transport via vectoral Co-A coupling)
   ATP [cytosol] + CoA [cytosol] + Dodecanoate (n-C12:0) [periplasm] + H+ [periplasm] => AMP [cytosol] + Dodecanoyl-CoA (n-C12:0CoA) [cytosol] + H+ [cytosol] + Diphosphate [cytosol]
   Genes: I8G32_RS02405 [WP_011156032_1] or WP_011156218.1 or I8G32_RS07405 [WP_011157012_1] or I8G32_RS09010 [WP_011157269_1] or I8G32_RS11815 [WP_011157855_1] or I8G32_RS20825 [WP_011159577_1] or I8G32_RS21990 [WP_011159802_1] or I8G32_RS22950 [WP_011159977_1]

79. Fatty-acid-CoA thioesterase (dodecanoate), EC 3.1.2.2
   Dodecanoyl-CoA (n-C12:0CoA) + H2O => CoA + Dodecanoate (n-C12:0) + H+  (cytosol)
   Genes: tesB [WP_011155839_1]

80. Fatty-acid-CoA ligase (tetradecanoate transport via vectoral Co-A coupling)
   ATP [cytosol] + CoA [cytosol] + H+ [periplasm] + Tetradecanoate (n-C14:0) [periplasm] => AMP [cytosol] + H+ [cytosol] + Diphosphate [cytosol] + Tetradecanoyl-CoA (n-C14:0CoA) [cytosol]
   Genes: I8G32_RS02405 [WP_011156032_1] or WP_011156218.1 or I8G32_RS07405 [WP_011157012_1] or I8G32_RS09010 [WP_011157269_1] or I8G32_RS11815 [WP_011157855_1] or I8G32_RS20825 [WP_011159577_1] or I8G32_RS21990 [WP_011159802_1] or I8G32_RS22950 [WP_011159977_1]

81. Fatty-acid-CoA thioesterase (tetradecanoate), EC 3.1.2.2
   H2O + Tetradecanoyl-CoA (n-C14:0CoA) => CoA + H+ + Tetradecanoate (n-C14:0)  (cytosol)
   Genes: tesB [WP_011155839_1]

82. Fatty-acid-CoA ligase (tetradecenoate transport via vectoral Co-A coupling)
   ATP [cytosol] + CoA [cytosol] + H+ [periplasm] + Tetradecenoate (n-C14:1) [periplasm] => AMP [cytosol] + H+ [cytosol] + Diphosphate [cytosol] + Tetradecenoyl-CoA (n-C14:1CoA) [cytosol]
   Genes: I8G32_RS02405 [WP_011156032_1] or WP_011156218.1 or I8G32_RS09010 [WP_011157269_1] or I8G32_RS20825 [WP_011159577_1] or I8G32_RS21990 [WP_011159802_1] or I8G32_RS22950 [WP_011159977_1]

83. Fatty-acid-CoA thioesterase (tetradecenoate)
   H2O + Tetradecenoyl-CoA (n-C14:1CoA) => CoA + H+ + Tetradecenoate (n-C14:1)  (cytosol)
   Genes: tesB [WP_011155839_1]

84. Fatty-acid-CoA ligase (hexadecanoate transport via vectoral Co-A coupling)
   ATP [cytosol] + CoA [cytosol] + H+ [periplasm] + Hexadecanoate (n-C16:0) [periplasm] => AMP [cytosol] + H+ [cytosol] + Palmitoyl-CoA (n-C16:0CoA) [cytosol] + Diphosphate [cytosol]
   Genes: I8G32_RS02405 [WP_011156032_1] or WP_011156218.1 or I8G32_RS07405 [WP_011157012_1] or I8G32_RS09010 [WP_011157269_1] or I8G32_RS11815 [WP_011157855_1] or I8G32_RS20825 [WP_011159577_1] or I8G32_RS21990 [WP_011159802_1] or I8G32_RS22950 [WP_011159977_1]

85. Fatty-acid-CoA thioesterase (hexadecanoate), EC 3.1.2.22
   H2O + Palmitoyl-CoA (n-C16:0CoA) => CoA + H+ + Hexadecanoate (n-C16:0)  (cytosol)
   Genes: tesB [WP_011155839_1]

86. Fatty-acid-CoA ligase (hexadecenoate transport via vectoral Co-A coupling)
   ATP [cytosol] + CoA [cytosol] + H+ [periplasm] + Hexadecenoate (n-C16:1) [periplasm] => AMP [cytosol] + H+ [cytosol] + Hexadecenoyl-CoA (n-C16:1CoA) [cytosol] + Diphosphate [cytosol]
   Genes: I8G32_RS02405 [WP_011156032_1] or WP_011156218.1 or I8G32_RS09010 [WP_011157269_1] or I8G32_RS20825 [WP_011159577_1] or I8G32_RS21990 [WP_011159802_1] or I8G32_RS22950 [WP_011159977_1]

87. Fatty-acid-CoA thioesterase (hexadecenoate)
   H2O + Hexadecenoyl-CoA (n-C16:1CoA) => CoA + H+ + Hexadecenoate (n-C16:1)  (cytosol)
   Genes: tesB [WP_011155839_1]

88. Fatty-acid-CoA ligase (octadecanoate transport via vectoral Co-A coupling)
   ATP [cytosol] + CoA [cytosol] + H+ [periplasm] + Octadecanoate (n-C18:0) [periplasm] => AMP [cytosol] + H+ [cytosol] + Diphosphate [cytosol] + Stearoyl-CoA (n-C18:0CoA) [cytosol]
   Genes: I8G32_RS02405 [WP_011156032_1] or WP_011156218.1 or I8G32_RS09010 [WP_011157269_1] or I8G32_RS20825 [WP_011159577_1] or I8G32_RS21990 [WP_011159802_1] or I8G32_RS22950 [WP_011159977_1]

89. Fatty-acid-CoA thioesterase (octadecanoate), EC 3.1.2.2
   H2O + Stearoyl-CoA (n-C18:0CoA) => CoA + H+ + Octadecanoate (n-C18:0)  (cytosol)
   Genes: tesB [WP_011155839_1]

90. Fatty-acid-CoA ligase (octadecenoate transport via vectoral Co-A coupling)
   ATP [cytosol] + CoA [cytosol] + H+ [periplasm] + Octadecenoate (n-C18:1) [periplasm] => AMP [cytosol] + H+ [cytosol] + Octadecenoyl-CoA (n-C18:1CoA) [cytosol] + Diphosphate [cytosol]
   Genes: I8G32_RS02405 [WP_011156032_1] or WP_011156218.1 or I8G32_RS09010 [WP_011157269_1] or I8G32_RS20825 [WP_011159577_1] or I8G32_RS21990 [WP_011159802_1] or I8G32_RS22950 [WP_011159977_1]

91. Fatty-acid-CoA thioesterase (octadecenoate)
   H2O + Octadecenoyl-CoA (n-C18:1CoA) => CoA + H+ + Octadecenoate (n-C18:1)  (cytosol)
   Genes: tesB [WP_011155839_1]

92. Fatty-acid-CoA ligase (hexanoate transport via vectoral Co-A coupling)
   ATP [cytosol] + CoA [cytosol] + H+ [periplasm] + Hexanoate (n-C6:0) [periplasm] => AMP [cytosol] + H+ [cytosol] + Hexanoyl-CoA (n-C6:0CoA) [cytosol] + Diphosphate [cytosol]
   Genes: I8G32_RS02405 [WP_011156032_1] or WP_011156218.1 or I8G32_RS07405 [WP_011157012_1] or I8G32_RS09010 [WP_011157269_1] or I8G32_RS11815 [WP_011157855_1] or I8G32_RS20825 [WP_011159577_1] or I8G32_RS21990 [WP_011159802_1] or I8G32_RS22950 [WP_011159977_1]

93. Fatty-acid-CoA thioesterase (hexanoate)
   H2O + Hexanoyl-CoA (n-C6:0CoA) => CoA + H+ + Hexanoate (n-C6:0)  (cytosol)
   Genes: tesB [WP_011155839_1]

94. Fatty-acid-CoA ligase (octanoate transport via vectoral Co-A coupling)
   ATP [cytosol] + CoA [cytosol] + H+ [periplasm] + Octanoate (n-C8:0) [periplasm] => AMP [cytosol] + H+ [cytosol] + Octanoyl-CoA (n-C8:0CoA) [cytosol] + Diphosphate [cytosol]
   Genes: I8G32_RS02405 [WP_011156032_1] or WP_011156218.1 or I8G32_RS07405 [WP_011157012_1] or I8G32_RS09010 [WP_011157269_1] or I8G32_RS11815 [WP_011157855_1] or I8G32_RS20825 [WP_011159577_1] or I8G32_RS21990 [WP_011159802_1] or I8G32_RS22950 [WP_011159977_1]

95. Fatty-acid-CoA thioesterase (octanoate)
   H2O + Octanoyl-CoA (n-C8:0CoA) => CoA + H+ + Octanoate (n-C8:0)  (cytosol)
   Genes: tesB [WP_011155839_1]

96. Glucosamine-1-phosphate N-acetyltransferase, EC 2.3.1.157
   Acetyl-CoA + D-Glucosamine 1-phosphate => N-Acetyl-D-glucosamine 1-phosphate + CoA + H+  (cytosol)
   Genes: glmU [WP_011158209_1] or I8G32_RS19545 [WP_011159335_1]

97. UDP-N-acetylglucosamine diphosphorylase, EC 2.7.7.23
   N-Acetyl-D-glucosamine 1-phosphate + H+ + UTP => Diphosphate + UDP-N-acetyl-D-glucosamine  (cytosol)
   Genes: glmU [WP_011158209_1] or I8G32_RS19545 [WP_011159335_1]

98. UDP-N-acetylglucosamine 1-carboxyvinyltransferase, EC 2.5.1.7
   Phosphoenolpyruvate + UDP-N-acetyl-D-glucosamine => Phosphate + UDP-N-acetyl-3-O-(1-carboxyvinyl)-D-glucosamine  (cytosol)
   Genes: murA [WP_011160065_1]

99. UDP-N-acetylenolpyruvoylglucosamine reductase, EC 1.3.1.98
   H+ + NADPH + UDP-N-acetyl-3-O-(1-carboxyvinyl)-D-glucosamine => NADP+ + UDP-N-acetylmuramate  (cytosol)
   Genes: murB [WP_042441207_1]

100. UDP-N-acetylmuramoyl-L-alanine synthetase, EC 6.3.2.8
   L-Alanine + ATP + UDP-N-acetylmuramate => ADP + H+ + Phosphate + UDP-N-acetylmuramoyl-L-alanine  (cytosol)
   Genes: murC [WP_011159069_1]

101. UDP-N-acetylmuramoyl-L-alanyl-D-glutamate synthetase, EC 6.3.2.9
   ATP + D-Glutamate + UDP-N-acetylmuramoyl-L-alanine => ADP + H+ + Phosphate + UDP-N-acetylmuramoyl-L-alanyl-D-glutamate  (cytosol)
   Genes: murD [WP_011159072_1]

102. UDP-N-acetylmuramoyl-L-alanyl-D-glutamyl-meso-2,6-diaminopimelate synthetase, EC 6.3.2.13
   Meso-2,6-Diaminoheptanedioate + ATP + UDP-N-acetylmuramoyl-L-alanyl-D-glutamate => ADP + H+ + Phosphate + UDP-N-acetylmuramoyl-L-alanyl-D-gamma-glutamyl-meso-2,6-diaminopimelate  (cytosol)
   Genes: I8G32_RS18205 [WP_011159075_1]

103. Alpha-D-glucose cytidylyltransferase, EC 2.7.7.33
   CTP + D-Glucose 1-phosphate + H+ <=> Diphosphate + CDP-glucose  (cytosol)
   Genes: rfbF [WP_011159583_1]

104. CDP glucose 4 6 dehydratase, EC 4.2.1.45
   CDP-glucose => H2O + CDP-4-dehydro-6-deoxy-D-glucose  (cytosol)

105. CDP 4 dehydro 6 deoxyglucose reductase
   H+ + NADH + CDP-4-dehydro-6-deoxy-D-glucose => H2O + NAD+ + CDP-4-dehydro-3-6-dideoxy-D-glucose  (cytosol)

106. CDP abequose synthase
   H+ + NADH + CDP-4-dehydro-3-6-dideoxy-D-glucose => NAD+ + CDP-abequose  (cytosol)

107. Abequosyl transferase
   CDP-abequose + Undecaprenyl diphosphate galactose-rhamnose-mannose => CDP + H+ + Undecaprenyl diphosphate galactose-rhamnose-mannose-abequose  (cytosol)

108. O-antigen Acetyl-Transferase
   Acetyl-CoA + Undecaprenyl diphosphate galactose-rhamnose-mannose-abequose => CoA + Undecaprenyl diphosphate galactose-rhamnose-mannose-abequose-acetyl  (cytosol)

109. Glucose-1-phosphate thymidylyltransferase, EC 2.7.7.24
   DTTP + D-Glucose 1-phosphate + H+ => DTDPglucose + Diphosphate  (cytosol)
   Genes: rfbA [WP_011155688_1] or rfbF [WP_011159583_1]

110. DTDPglucose 4,6-dehydratase, EC 4.2.1.46
   DTDPglucose => DTDP-4-dehydro-6-deoxy-D-glucose + H2O  (cytosol)
   Genes: I8G32_RS20230 [WP_011159461_1] or I8G32_RS00595 [WP_079402847_1]

111. DTDP-4-dehydrorhamnose 3,5-epimerase, EC 5.1.3.13
   DTDP-4-dehydro-6-deoxy-D-glucose => DTDP-4-dehydro-6-deoxy-L-mannose  (cytosol)
   Genes: rfbC [WP_011155686_1]

112. DTDP-4-dehydrorhamnose reductase, EC 1.1.1.133
   DTDP-4-dehydro-6-deoxy-L-mannose + H+ + NADPH => DTDP-L-rhamnose + NADP+  (cytosol)
   Genes: rfbD [WP_011155687_1]

113. Rhamnosyl transferase
   DTDP-L-rhamnose + Undecaprenyl diphosphate galactose => DTDP + H+ + Undecaprenyl diphosphate galactose-rhamnose  (cytosol)

114. Mannosyl transferase
   GDP-D-mannose + Undecaprenyl diphosphate galactose-rhamnose => GDP + H+ + Undecaprenyl diphosphate galactose-rhamnose-mannose  (cytosol)

115. UTP-glucose-1-phosphate uridylyltransferase (irreversible), EC 2.7.7.9
   D-Glucose 1-phosphate + H+ + UTP => Diphosphate + UDPglucose  (cytosol)
   Genes: galU [WP_011156422_1]

116. UDPglucose 6-dehydrogenase, EC 1.1.1.22
   H2O + 2 NAD+ + UDPglucose => 3 H+ + 2 NADH + UDP-D-glucuronate  (cytosol)
   Genes: I8G32_RS20705 [WP_011159553_1]

117. Glutamine-fructose-6-phosphate transaminase, EC 2.6.1.16
   D-Fructose 6-phosphate + L-Glutamine => D-Glucosamine 6-phosphate + L-Glutamate  (cytosol)
   Genes: glmS [WP_011158210_1]

118. Phosphoglucosamine mutase, EC 5.4.2.10
   D-Glucosamine 1-phosphate <=> D-Glucosamine 6-phosphate  (cytosol)
   Genes: pgm [WP_011157045_1] or I8G32_RS17065 [WP_011158863_1] or glmM [WP_011159852_1]

119. Glutamate racemase, EC 5.1.1.3
   D-Glutamate <=> L-Glutamate  (cytosol)
   Genes: murI [WP_011157151_1]

120. Murein D,D-carboxypeptidase (murein5px4p) (periplasm), EC 3.4.16.4
   H2O + Two disacharide linked murein units, pentapeptide crosslinked tetrapeptide (A2pm->D-ala) (middle of chain) => D-Alanine + Two disacharide linked murein units, tetrapeptide corsslinked tetrapeptide (A2pm->D-ala) (middle of chain)  (extracellular space)
   Genes: I8G32_RS21985 [WP_011159801_1]

121. Murein D,D-carboxypeptidase (murein5px4px4p) (periplasm), EC 3.4.16.4
   H2O + Three disacharide linked murein units (pentapeptide crosslinked tetrapeptide (A2pm->D-ala) tetrapeptide corsslinked tetrapeptide (A2pm->D-ala)) (middle of chain) => D-Alanine + Three disacharide linked murein units (tetrapeptide crosslinked tetrapeptide (A2pm->D-ala) & tetrapeptide corsslinked tetrapeptide (A2pm->D-ala)) (middle of chain)  (extracellular space)
   Genes: I8G32_RS21985 [WP_011159801_1]

122. Murein D,D-carboxypeptidase (murein5p5p) (periplasm), EC 3.4.16.4
   H2O + Two linked disacharide pentapeptide murein units (uncrosslinked, middle of chain) => D-Alanine + Two linked disacharide pentapeptide and tetrapeptide murein units (uncrosslinked, middle of chain)  (extracellular space)
   Genes: I8G32_RS21985 [WP_011159801_1]

123. Murein D,D-carboxypeptidase (murein5p4p) (periplasm), EC 3.4.16.4
   H2O + Two linked disacharide pentapeptide and tetrapeptide murein units (uncrosslinked, middle of chain) => D-Alanine + Two linked disacharide tetrapeptide murein units (uncrosslinked, middle of chain)  (extracellular space)
   Genes: I8G32_RS21985 [WP_011159801_1]

124. Murein D,D-carboxypeptidase (murein5p3p) (periplasm), EC 3.4.16.4
   H2O + Two linked disacharide pentapeptide and tripeptide murein units (uncrosslinked, middle of chain) => D-Alanine + Two linked disacharide tetrapeptide and tripeptide murein units (uncrosslinked, middle of chain)  (extracellular space)
   Genes: I8G32_RS21985 [WP_011159801_1]

125. Myo-inositol 1-phosphatase, EC 3.1.3.25
   H2O + 1D-myo-Inositol 1-phosphate => Myo-Inositol + Phosphate  (cytosol)
   Genes: I8G32_RS04790 [WP_011156472_1] or hisN [WP_012494569_1]

126. Undecaprenyl-diphosphatase
   H2O + Undecaprenyl diphosphate => H+ + Phosphate + Undecaprenyl phosphate  (cytosol)
   Genes: I8G32_RS00225 [WP_011155615_1]

127. Undecaprenol-phosphate galactosephosphotransferase
   2 H+ + Undecaprenyl phosphate + UDPgalactose => UMP + Undecaprenyl diphosphate galactose  (cytosol)

128. Undecaprenyl phosphate 4-amino-4-deoxy L-arabinose synthase
   Undecaprenyl phosphate + Uridine 5''-diphospho-{beta}-4-deoxy-4-amino-L-arabinose => Undecaprenyl phosphate-4-amino-4-deoxy-L-arabinose + UDP  (cytosol)

129. GDP-mannose mannosyl hydrolase
   GDP-D-mannose + H2O => GDP + H+ + D-Mannose  (cytosol)
   Genes: I8G32_RS05475 [WP_042440830_1]

130. GDP-mannose phyrophosphatase, EC 3.6.1.21
   GDP-D-mannose + H2O => GMP + 2 H+ + D-Mannose 1-phosphate  (cytosol)

131. Mannose-1-phosphate guanylyltransferase (GDP), EC 2.7.7.22
   GDP + H+ + D-Mannose 1-phosphate => GDP-D-mannose + Phosphate  (cytosol)
   Genes: I8G32_RS17070 [WP_011158864_1] or I8G32_RS20200 [WP_011159455_1]

Subsystem: Cell Envelope Biosynthesis